Alanine and aspartate metabolism in Escherichia coli HM27
Subsystem of AGORA2 Escherichia coli HM27, a genome-scale metabolic model of Escherichia coli HM27, version 2.01. It holds 12 reactions and 17 genes.

reaction | equation | compartment | EC | gene rule | PMID
ALAR: Alanine Racemase | L-alanine <=> D-alanine | cytosol | 5.1.1.1 | HM27_RS23025 or WP_000197876.1 or HM27_RS14630 | -
ALAALA: D-alanine--D-alanine ligase (EC 6.3.2.4) | 2 D-alanine + ATP => ADP + D-Alanyl-D-alanine + H+ + phosphate | cytosol | 6.3.2.4 | - | -
DAAD: D-Amino acid dehydrogenase | D-alanine + FAD + H2O => FADH2 + Ammonium + Pyruvate | cytosol | 1.4.99.1 | WP_001266908.1 or HM27_RS14625 | -
NACASPAH: N-Acetyl-L-Aspartate Amidohydrolase | N-acetyl-L-aspartate(2-) + H2O => Acetate + L-aspartate | cytosol | 3.5.1.15 | HM27_RS23895 | -
ARGSS: Argininosuccinate Synthase | L-aspartate + ATP + L-citrulline => AMP + N(omega)-(L-Arginino)succinate + H+ + Diphosphate | cytosol | 6.3.4.5 | WP_000207680.1 or HM27_RS09170 | -
ARGSL: Argininosuccinate Lyase | N(omega)-(L-Arginino)succinate <=> L-arginine + Fumarate | cytosol | 4.3.2.1 | HM27_RS00060 or WP_001230079.1 | -
ASNS1: Asparagine Synthase (Glutamine-Hydrolysing) | L-aspartate + ATP + L-glutamine + H2O => AMP + L-asparagine + L-glutamate + H+ + Diphosphate | cytosol | 6.3.5.4 | HM27_RS05805 | -
ASPNH4L: L Aspartate ammonia ligase ADP forming | L-aspartate + ATP + Ammonium <=> ADP + L-asparagine + H+ + phosphate | cytosol | - | HM27_RS21260 | -
r0127: L-Asparagine Amidohydrolase / Cyanoamino Acid Metabolism / Nitrogen Metabolism Ec:3.5.1.1 Ec:3.5.1.38 | L-asparagine + H2O => L-aspartate + Ammonium | cytosol | 3.5.1.38 | HM27_RS06935 | -
ASNS2: asparagine synthetase | L-aspartate + ATP + Ammonium => AMP + L-asparagine + H+ + Diphosphate | cytosol | 6.3.1.1 | HM27_RS02355 | -
ASPT: L-aspartase | L-aspartate => Fumarate + Ammonium | cytosol | 4.3.1.1 | WP_000069437.1 or HM27_RS13080 | -
ASPTA: Aspartate Transaminase | 2-Oxoglutarate + L-aspartate <=> L-glutamate + Oxaloacetate | cytosol | 2.6.1.1 | HM27_RS21930 | -